Valine, leucine and isoleucine biosynthesis - Alteromonas sp. 76-1
KEGG pathway alte00290
Organism: Alteromonas sp. 76-1 (Prokaryotes > Bacteria > other Gammaproteobacteria > Alteromonas)
The steps and any description are KEGG's general ones. This genome's genes are matched to them by orthology.
Only part of this genome's gene assignments is listed here.
Class: Metabolism > Amino acid metabolism

## Reactions
  Pyruvate => (S)-2-Acetolactate. (S)-2-Acetolactate + CO2 <=> 2 Pyruvate (R00226, EC 2.2.1.6). Catalysed by acetolactate synthase I/II/III large subunit: ALT761_00474, ALT761_03786.
  (R)-2,3-Dihydroxy-3-methylbutanoate => 3-Methyl-2-oxobutanoic acid. (R)-2,3-Dihydroxy-3-methylbutanoate <=> 3-Methyl-2-oxobutanoic acid + H2O (R04441, EC 4.2.1.9). Catalysed by dihydroxy-acid dehydratase: ALT761_04039.
  2-Oxobutanoate => (S)-2-Aceto-2-hydroxybutanoate. Pyruvate + 2-Oxobutanoate <=> (S)-2-Aceto-2-hydroxybutanoate + CO2 (R08648, EC 2.2.1.6). Catalysed by acetolactate synthase I/II/III large subunit: ALT761_00474, ALT761_03786.
  (R)-2,3-Dihydroxy-3-methylpentanoate => (S)-3-Methyl-2-oxopentanoic acid. (R)-2,3-Dihydroxy-3-methylpentanoate <=> (S)-3-Methyl-2-oxopentanoic acid + H2O (R05070, EC 4.2.1.9). Catalysed by dihydroxy-acid dehydratase: ALT761_04039.
  3-Methyl-2-oxobutanoic acid <=> L-Valine. L-Valine + Pyruvate <=> 3-Methyl-2-oxobutanoic acid + L-Alanine (R01215, EC 2.6.1.66). Catalysed by alanine-synthesizing transaminase: ALT761_01788.

## Modules complete in this genome
  Valine/isoleucine biosynthesis, pyruvate => valine / 2-oxobutanoate => isoleucine (M00019)
  Isoleucine biosynthesis, threonine => 2-oxobutanoate => isoleucine (M00570)
